One subsystem of Mus musculus (SchroederLabWSU/ecMMU1868-TPS), a genome-scale metabolic model of Mus musculus: 2837 reactions and 84 genes (part 12 of 19).

1788. Fatty Acid Beta Oxidation (C8->C6), Peroxisomal
   CoA [peroxisome] + H2O [peroxisome] + NAD+ [peroxisome] + Oxygen [peroxisome] + Octanoyl Coenzyme A (N-C8:0 Coenzyme A) [peroxisome] + 0.0216145 prot_A2A848 [cytoplasm] + 0.0245315 prot_P51660 [cytoplasm] + 0.0135787 prot_Q8VCH0 [cytoplasm] + 0.00989228 prot_Q9R0Z4 [cytoplasm] → Acetyl Coenzyme A [peroxisome] + Hydrogen Peroxide [peroxisome] + H+ [peroxisome] + Hexanoyl Coenzyme A (N-C6:0Coenzyme A) [peroxisome] + NADH [peroxisome]
   Genes: Acox1 and Ehhadh and Hsd17b4 and Acaa1b

1789. Fatty Acid Beta Oxidation (C6->C4), Peroxisomal
   CoA [peroxisome] + H2O [peroxisome] + Hexanoyl Coenzyme A (N-C6:0Coenzyme A) [peroxisome] + NAD+ [peroxisome] + Oxygen [peroxisome] + 0.0216145 prot_A2A848 [cytoplasm] + 0.0245315 prot_P51660 [cytoplasm] + 0.0135787 prot_Q8VCH0 [cytoplasm] + 0.00989228 prot_Q9R0Z4 [cytoplasm] → Acetyl Coenzyme A [peroxisome] + Butanoyl Coenzyme A [peroxisome] + Hydrogen Peroxide [peroxisome] + H+ [peroxisome] + NADH [peroxisome]
   Genes: Acox1 and Ehhadh and Hsd17b4 and Acaa1b

1790. Acyl Coenzyme A Oxidase
   Butanoyl Coenzyme A [peroxisome] + Oxygen [peroxisome] + 0.157809 prot_A0A0J9YVH1 [cytoplasm] → Crotonoyl Coenzyme A [peroxisome] + Hydrogen Peroxide [peroxisome]
   Genes: Acox3

1791. Acyl Coenzyme A Oxidase
   Butanoyl Coenzyme A [peroxisome] + Oxygen [peroxisome] + 5.60607 prot_A2A848 [cytoplasm] → Crotonoyl Coenzyme A [peroxisome] + Hydrogen Peroxide [peroxisome]
   Genes: Acox1

1792. Acyl Coenzyme A Oxidase
   Hexanoyl Coenzyme A (N-C6:0Coenzyme A) [peroxisome] + Oxygen [peroxisome] + 1.31516 prot_A0A0J9YVH1 [cytoplasm] → Hydrogen Peroxide [peroxisome] + Trans-Hex-2-Enoyl Coenzyme A [peroxisome]
   Genes: Acox3

1793. Fatty Acid Beta Oxidation (C6:1->C4:0), Peroxisomal
   CoA [peroxisome] + H2O [peroxisome] + Trans-Hex-2-Enoyl Coenzyme A [peroxisome] + NAD+ [peroxisome] + 0.0245315 prot_P51660 [cytoplasm] + 0.0135787 prot_Q8VCH0 [cytoplasm] + 0.00989228 prot_Q9R0Z4 [cytoplasm] → Acetyl Coenzyme A [peroxisome] + Butanoyl Coenzyme A [peroxisome] + H+ [peroxisome] + NADH [peroxisome]
   Genes: Ehhadh and Hsd17b4 and Acaa1b

1794. Enoyl Coenzyme A Hydratase
   H2O [peroxisome] + Trans-Hex-2-Enoyl Coenzyme A [peroxisome] + 0.959474 prot_Q9R0Z4 [cytoplasm] → 3S-Hydroxy-Hexanoyl Coenzyme A [peroxisome]
   Genes: Ehhadh

1795. 3-Hydroxyacyl Coenzyme A Dehydrogenase
   3S-Hydroxy-Hexanoyl Coenzyme A [peroxisome] + NAD+ [peroxisome] + 0.137958 prot_Q9R0Z4 [cytoplasm] → 3-Oxo-Hexanoyl Coenzyme A [peroxisome] + H+ [peroxisome] + NADH [peroxisome]
   Genes: Ehhadh

1796. Acetyl Coenzyme A C-Acyltransferase
   3-Oxo-Hexanoyl Coenzyme A [peroxisome] + CoA [peroxisome] + 0.0135787 prot_Q8VCH0 [cytoplasm] → Acetyl Coenzyme A [peroxisome] + Butanoyl Coenzyme A [peroxisome]
   Genes: Acaa1b

1797. Acetyl Coenzyme A C-Acyltransferase
   3-Oxo-Hexanoyl Coenzyme A [peroxisome] + CoA [peroxisome] + 12.2455 prot_Q6PER8 [cytoplasm] → Acetyl Coenzyme A [peroxisome] + Butanoyl Coenzyme A [peroxisome]
   Genes: Myo5b

1798. 3-Hydroxyacyl Coenzyme A Dehydrogenase
   3S-Hydroxy-Hexanoyl Coenzyme A [peroxisome] + NAD+ [peroxisome] + 0.112645 prot_P51660 [cytoplasm] → 3-Oxo-Hexanoyl Coenzyme A [peroxisome] + H+ [peroxisome] + NADH [peroxisome]
   Genes: Hsd17b4

1799. Acyl Coenzyme A Oxidase
   Hexanoyl Coenzyme A (N-C6:0Coenzyme A) [peroxisome] + Oxygen [peroxisome] + 5.60607 prot_A2A848 [cytoplasm] → Hydrogen Peroxide [peroxisome] + Trans-Hex-2-Enoyl Coenzyme A [peroxisome]
   Genes: Acox1

1800. Acylcoa Hydrolase, Peroxisome
   H2O [peroxisome] + Hexanoyl Coenzyme A (N-C6:0Coenzyme A) [peroxisome] + 0.912804 prot_standard [cytoplasm] → CoA [peroxisome] + H+ [peroxisome] + Hexanoate (N-C6:0) [peroxisome]

1801. Acylcoa Hydrolase, Peroxisome (reversible)
   CoA [peroxisome] + H+ [peroxisome] + Hexanoate (N-C6:0) [peroxisome] + 0.912804 prot_standard [cytoplasm] → H2O [peroxisome] + Hexanoyl Coenzyme A (N-C6:0Coenzyme A) [peroxisome]

1802. Acyl Coenzyme A Oxidase
   Oxygen [peroxisome] + Octanoyl Coenzyme A (N-C8:0 Coenzyme A) [peroxisome] + 1.31516 prot_A0A0J9YVH1 [cytoplasm] → (2E)-Octenoyl Coenzyme A [peroxisome] + Hydrogen Peroxide [peroxisome]
   Genes: Acox3

1803. Enoyl Coenzyme A Hydratase
   (2E)-Octenoyl Coenzyme A [peroxisome] + H2O [peroxisome] + 0.959474 prot_Q9R0Z4 [cytoplasm] → 3S-Hydroxy-Octanoyl Coenzyme A [peroxisome]
   Genes: Ehhadh

1804. 3-Hydroxyacyl Coenzyme A Dehydrogenase
   3S-Hydroxy-Octanoyl Coenzyme A [peroxisome] + NAD+ [peroxisome] + 0.137958 prot_Q9R0Z4 [cytoplasm] → 3-Oxo-Octanoyl Coenzyme A [peroxisome] + H+ [peroxisome] + NADH [peroxisome]
   Genes: Ehhadh

1805. Acetyl Coenzyme A C-Acyltransferase
   3-Oxo-Octanoyl Coenzyme A [peroxisome] + CoA [peroxisome] + 0.0135787 prot_Q8VCH0 [cytoplasm] → Acetyl Coenzyme A [peroxisome] + Hexanoyl Coenzyme A (N-C6:0Coenzyme A) [peroxisome]
   Genes: Acaa1b

1806. Acetyl Coenzyme A C-Acyltransferase
   3-Oxo-Octanoyl Coenzyme A [peroxisome] + CoA [peroxisome] + 12.2455 prot_Q6PER8 [cytoplasm] → Acetyl Coenzyme A [peroxisome] + Hexanoyl Coenzyme A (N-C6:0Coenzyme A) [peroxisome]
   Genes: Myo5b

1807. 3-Hydroxyacyl Coenzyme A Dehydrogenase
   3S-Hydroxy-Octanoyl Coenzyme A [peroxisome] + NAD+ [peroxisome] + 0.112645 prot_P51660 [cytoplasm] → 3-Oxo-Octanoyl Coenzyme A [peroxisome] + H+ [peroxisome] + NADH [peroxisome]
   Genes: Hsd17b4

1808. Acyl Coenzyme A Oxidase
   Oxygen [peroxisome] + Octanoyl Coenzyme A (N-C8:0 Coenzyme A) [peroxisome] + 5.60607 prot_A2A848 [cytoplasm] → (2E)-Octenoyl Coenzyme A [peroxisome] + Hydrogen Peroxide [peroxisome]
   Genes: Acox1

1809. Octanoyl-CoA:L-carnitine O-octanoyltransferase EC:2.3.1.137
   L-Carnitine [peroxisome] + Octanoyl Coenzyme A (N-C8:0 Coenzyme A) [peroxisome] + 9.24763 prot_Q9QZZ3 [cytoplasm] → Octanoyl Carnitine [peroxisome] + CoA [peroxisome]
   Genes: Crot

1810. Beta oxidation of long chain fatty acid
   5 CoA [peroxisome] + 5 H2O [peroxisome] + Gamma-Linolenoyl Coenzyme A [peroxisome] + 5 NAD+ [peroxisome] + 2 Oxygen [peroxisome] + 0.0216145 prot_A2A848 [cytoplasm] + 0.0135787 prot_Q8VCH0 [cytoplasm] + 0.00989228 prot_Q9R0Z4 [cytoplasm] → 5 Acetyl Coenzyme A [peroxisome] + 2 Hydrogen Peroxide [peroxisome] + 5 H+ [peroxisome] + 5 NADH [peroxisome] + Octanoyl Coenzyme A (N-C8:0 Coenzyme A) [peroxisome]
   Genes: Acaa1b and Acox1 and Ehhadh

1811. Beta oxidation of long chain fatty acid
   5 CoA [peroxisome] + 5 H2O [peroxisome] + Gamma-Linolenoyl Coenzyme A [peroxisome] + 5 NAD+ [peroxisome] + 2 Oxygen [peroxisome] + 0.0216145 prot_A2A848 [cytoplasm] + 0.0245315 prot_P51660 [cytoplasm] + 0.0135787 prot_Q8VCH0 [cytoplasm] → 5 Acetyl Coenzyme A [peroxisome] + 2 Hydrogen Peroxide [peroxisome] + 5 H+ [peroxisome] + 5 NADH [peroxisome] + Octanoyl Coenzyme A (N-C8:0 Coenzyme A) [peroxisome]
   Genes: Acox1 and Hsd17b4 and Acaa1b

1812. Beta oxidation of long chain fatty acid
   5 CoA [peroxisome] + 5 H2O [peroxisome] + Gamma-Linolenoyl Coenzyme A [peroxisome] + 5 NAD+ [peroxisome] + 2 Oxygen [peroxisome] + 0.0216145 prot_A2A848 [cytoplasm] + 0.0135787 prot_Q8VCH0 [cytoplasm] + 0.00989228 prot_Q9R0Z4 [cytoplasm] → 5 Acetyl Coenzyme A [peroxisome] + 2 Hydrogen Peroxide [peroxisome] + 5 H+ [peroxisome] + 5 NADH [peroxisome] + Octanoyl Coenzyme A (N-C8:0 Coenzyme A) [peroxisome]
   Genes: Acox1 and Acaa1b and Ehhadh

1813. Acyl Coenzyme A Oxidase
   Gamma-Linolenoyl Coenzyme A [peroxisome] + Oxygen [peroxisome] + 1.31516 prot_A0A0J9YVH1 [cytoplasm] → 2E,6Z,9Z,12Z-Octadecatetraenoyl Coenzyme A [peroxisome] + Hydrogen Peroxide [peroxisome]
   Genes: Acox3

1814. Acyl Coenzyme A Oxidase
   Gamma-Linolenoyl Coenzyme A [peroxisome] + Oxygen [peroxisome] + 1.83782 prot_E9Q5T5 [cytoplasm] → 2E,6Z,9Z,12Z-Octadecatetraenoyl Coenzyme A [peroxisome] + Hydrogen Peroxide [peroxisome]
   Genes: Acox2

1815. Acyl Coenzyme A Oxidase
   Gamma-Linolenoyl Coenzyme A [peroxisome] + Oxygen [peroxisome] + 5.60607 prot_A2A848 [cytoplasm] → 2E,6Z,9Z,12Z-Octadecatetraenoyl Coenzyme A [peroxisome] + Hydrogen Peroxide [peroxisome]
   Genes: Acox1

1816. Dodecenoyl Coenzyme A Isomerase
   Trans-2-Cis,Cis,Cis-8,11,14-Eicosatetraenoyl Coenzyme A [peroxisome] + 0.0214918 prot_Q3TCD4 [cytoplasm] → Trans-3-Cis-8,11,14-Eicosatetraenoyl Coenzyme A [peroxisome]
   Genes: Eci2

1817. 2,4-Dienoyl Coenzyme A Reductase (NADPH) (reversible)
   Trans-3-Cis-8,11,14-Eicosatetraenoyl Coenzyme A [peroxisome] + NADP+ [peroxisome] + 0.208556 prot_A0A494B906 [cytoplasm] → 2-Trans-Cis,Cis,Cis,Cis-4,8,11,14-Eicosapentaenoyl Coenzyme A [peroxisome] + H+ [peroxisome] + NADPH [peroxisome]
   Genes: Decr2

1818. 2,4-Dienoyl Coenzyme A Reductase (NADPH)
   2-Trans-Cis,Cis,Cis,Cis-4,8,11,14-Eicosapentaenoyl Coenzyme A [peroxisome] + H+ [peroxisome] + NADPH [peroxisome] + 0.0956518 prot_A0A494B906 [cytoplasm] → Trans-3-Cis-8,11,14-Eicosatetraenoyl Coenzyme A [peroxisome] + NADP+ [peroxisome]
   Genes: Decr2

1819. Dodecenoyl Coenzyme A Isomerase (reversible)
   Trans-3-Cis-8,11,14-Eicosatetraenoyl Coenzyme A [peroxisome] + 0.0214918 prot_Q3TCD4 [cytoplasm] → Trans-2-Cis,Cis,Cis-8,11,14-Eicosatetraenoyl Coenzyme A [peroxisome]
   Genes: Eci2

1820. Dodecenoyl Coenzyme A Isomerase
   Trans-2-Cis,Cis,Cis-8,11,14-Eicosatetraenoyl Coenzyme A [peroxisome] + 0.0164871 prot_Q9R0Z4 [cytoplasm] → Trans-3-Cis-8,11,14-Eicosatetraenoyl Coenzyme A [peroxisome]
   Genes: Ehhadh

1821. Dodecenoyl Coenzyme A Isomerase (reversible)
   Trans-3-Cis-8,11,14-Eicosatetraenoyl Coenzyme A [peroxisome] + 0.0164871 prot_Q9R0Z4 [cytoplasm] → Trans-2-Cis,Cis,Cis-8,11,14-Eicosatetraenoyl Coenzyme A [peroxisome]
   Genes: Ehhadh

1822. Fatty Acid Beta Oxidation (C10:1->C10:2), Peroxisomal
   4-Decenoyl Coenzyme A [peroxisome] + Oxygen [peroxisome] + 5.60607 prot_A2A848 [cytoplasm] → 2,4-Decadienoyl Coenzyme A [peroxisome] + Hydrogen Peroxide [peroxisome]
   Genes: Acox1

1823. Fatty Acid Beta Oxidation (C10:2->C10:1), Peroxisomal
   2,4-Decadienoyl Coenzyme A [peroxisome] + H+ [peroxisome] + NADPH [peroxisome] + 0.0956518 prot_A0A494B906 [cytoplasm] → 3-Decenoyl Coenzyme A [peroxisome] + NADP+ [peroxisome]
   Genes: Decr2

1824. Isomerization (C10:1), Peroxisomal
   3-Decenoyl Coenzyme A [peroxisome] + 0.0164871 prot_Q9R0Z4 [cytoplasm] → Trans-Dec-2-Enoyl Coenzyme A [peroxisome]
   Genes: Ehhadh

1825. 3 hydroxyacyl CoA dehydratase  3 hydroxydecanoyl CoA   peroxisomal, EC 4.2.1.17, 4.2.1.74
   Trans-Dec-2-Enoyl Coenzyme A [peroxisome] + H2O [peroxisome] + 0.00154275 prot_Q8BH95 [cytoplasm] + 0.00405221 prot_Q8BMS1 [cytoplasm] + 0.00157104 prot_Q9R0Z4 [cytoplasm] → (S)-3-Hydroxydecanoyl Coenzyme A [peroxisome]
   Genes: Hadha and Ehhadh and Echs1

1826. 3 hydroxyacyl CoA dehydrogenase  3 oxodecanoyl CoA   peroxisomal, EC 1.1.1.211, 1.1.1.35
   (S)-3-Hydroxydecanoyl Coenzyme A [peroxisome] + NAD+ [peroxisome] + 0.00168931 prot_Q61425 [cytoplasm] + 0.00405221 prot_Q8BMS1 [cytoplasm] + 0.00157104 prot_Q9R0Z4 [cytoplasm] → 3-Oxodecanoyl Coenzyme A [peroxisome] + H+ [peroxisome] + NADH [peroxisome]
   Genes: Hadha and Ehhadh and Hadh

1827. Acetyl CoA C acetyltransferase  octanoyl CoA   peroxisomal, EC 2.3.1.16, 2.3.1.9
   3-Oxodecanoyl Coenzyme A [peroxisome] + CoA [peroxisome] + 0.0135787 prot_Q8VCH0 [cytoplasm] → Acetyl Coenzyme A [peroxisome] + Octanoyl Coenzyme A (N-C8:0 Coenzyme A) [peroxisome]
   Genes: Acaa1b

1828. Fatty Acid Beta Oxidation (C10:1->C8:0), Peroxisomal
   CoA [peroxisome] + Trans-Dec-2-Enoyl Coenzyme A [peroxisome] + H2O [peroxisome] + NAD+ [peroxisome] + 0.0245315 prot_P51660 [cytoplasm] + 0.0135787 prot_Q8VCH0 [cytoplasm] + 0.00989228 prot_Q9R0Z4 [cytoplasm] → Acetyl Coenzyme A [peroxisome] + H+ [peroxisome] + NADH [peroxisome] + Octanoyl Coenzyme A (N-C8:0 Coenzyme A) [peroxisome]
   Genes: Ehhadh and Hsd17b4 and Acaa1b

1829. Isomerization (C10:1), Peroxisomal
   3-Decenoyl Coenzyme A [peroxisome] + 0.0214918 prot_Q3TCD4 [cytoplasm] → Trans-Dec-2-Enoyl Coenzyme A [peroxisome]
   Genes: Eci2

1830. 2, 4-Dienoyl Coenzyme A Reductase (NADPH)
   2,4-Decadienoyl Coenzyme A [peroxisome] + H+ [peroxisome] + NADH [peroxisome] + 40.2378 prot_Q4FJK0 [cytoplasm] → 3-Decenoyl Coenzyme A [peroxisome] + NAD+ [peroxisome]
   Genes: Decr1

1831. 2, 4-Dienoyl Coenzyme A Reductase (NADPH)
   2,4-Decadienoyl Coenzyme A [peroxisome] + H+ [peroxisome] + NADH [peroxisome] + 9.43556 prot_A0A494B906 [cytoplasm] → 3-Decenoyl Coenzyme A [peroxisome] + NAD+ [peroxisome]
   Genes: Decr2

1832. RE1519X (reversible)
   2,4-Decadienoyl Coenzyme A [peroxisome] + FADH2 [peroxisome] + 5.60607 prot_A2A848 [cytoplasm] → 4-Decenoyl Coenzyme A [peroxisome] + FAD [peroxisome]
   Genes: Acox1

1833. Acyl Coenzyme A Oxidase
   4-Decenoyl Coenzyme A [peroxisome] + 1.31516 prot_A0A0J9YVH1 [cytoplasm] → 2,4-Decadienoyl Coenzyme A [peroxisome] + 2 Hydrogen atom [peroxisome]
   Genes: Acox3

1834. RE1519X (reversible)
   2,4-Decadienoyl Coenzyme A [peroxisome] + FADH2 [peroxisome] + 0.198424 prot_A0A0J9YVH1 [cytoplasm] → 4-Decenoyl Coenzyme A [peroxisome] + FAD [peroxisome]
   Genes: Acox3

1835. Acyl Coenzyme A Oxidase
   4-Decenoyl Coenzyme A [peroxisome] + 5.60607 prot_A2A848 [cytoplasm] → 2,4-Decadienoyl Coenzyme A [peroxisome] + 2 Hydrogen atom [peroxisome]
   Genes: Acox1

1836. RE1519X
   4-Decenoyl Coenzyme A [peroxisome] + FAD [peroxisome] + 5.60607 prot_A2A848 [cytoplasm] → 2,4-Decadienoyl Coenzyme A [peroxisome] + FADH2 [peroxisome]
   Genes: Acox1

1837. RE1519X
   4-Decenoyl Coenzyme A [peroxisome] + FAD [peroxisome] + 1.31516 prot_A0A0J9YVH1 [cytoplasm] → 2,4-Decadienoyl Coenzyme A [peroxisome] + FADH2 [peroxisome]
   Genes: Acox3

1838. RE1518X
   Cis,Cis-Myristo-5,8-Dienoyl Coenzyme A [peroxisome] + FAD [peroxisome] + 1.31516 prot_A0A0J9YVH1 [cytoplasm] → Trans-2-Cis,Cis-5,8-Tetradecatrienoyl Coenzyme A [peroxisome] + FADH2 [peroxisome]
   Genes: Acox3

1839. Enoyl Coenzyme A Hydratase (reversible)
   (3S)-3-Hydroxylinoleoyl Coenzyme A [peroxisome] + 0.959474 prot_Q9R0Z4 [cytoplasm] → Trans,Cis,Cis-2,9,12-Octadecatrienoyl Coenzyme A [peroxisome] + H2O [peroxisome]
   Genes: Ehhadh

1840. RE1516X (reversible)
   Trans,Cis,Cis-2,9,12-Octadecatrienoyl Coenzyme A [peroxisome] + FADH2 [peroxisome] + 5.60607 prot_A2A848 [cytoplasm] → FAD [peroxisome] + Linoleic Coenzyme A [peroxisome]
   Genes: Acox1

1841. RE1516X
   FAD [peroxisome] + Linoleic Coenzyme A [peroxisome] + 5.60607 prot_A2A848 [cytoplasm] → Trans,Cis,Cis-2,9,12-Octadecatrienoyl Coenzyme A [peroxisome] + FADH2 [peroxisome]
   Genes: Acox1

1842. RE1516X (reversible)
   Trans,Cis,Cis-2,9,12-Octadecatrienoyl Coenzyme A [peroxisome] + FADH2 [peroxisome] + 0.198424 prot_A0A0J9YVH1 [cytoplasm] → FAD [peroxisome] + Linoleic Coenzyme A [peroxisome]
   Genes: Acox3

1843. RE1516X
   FAD [peroxisome] + Linoleic Coenzyme A [peroxisome] + 0.156427 prot_A0A0J9YVH1 [cytoplasm] → Trans,Cis,Cis-2,9,12-Octadecatrienoyl Coenzyme A [peroxisome] + FADH2 [peroxisome]
   Genes: Acox3

1844. Enoyl Coenzyme A Hydratase
   Trans,Cis,Cis-2,9,12-Octadecatrienoyl Coenzyme A [peroxisome] + H2O [peroxisome] + 0.959474 prot_Q9R0Z4 [cytoplasm] → (3S)-3-Hydroxylinoleoyl Coenzyme A [peroxisome]
   Genes: Ehhadh

1845. Palmitoyl-CoA:L-carnitine O-palmitoyltransferase Fatty acid metabolism EC:2.3.1.21
   L-Carnitine [peroxisome] + Linoleic Coenzyme A [peroxisome] + 0.0132414 prot_A2A8E7 [cytoplasm] + 0.0469575 prot_A8ASF5 [cytoplasm] → CoA [peroxisome] + Linoleyl Carnitine [peroxisome]
   Genes: Cpt1a and Cpt2

1846. Production of Dodecanedioyl Carnitine
   Dodecanedioyl Coenzyme A [peroxisome] + L-Carnitine [peroxisome] + 9.24763 prot_Q9QZZ3 [cytoplasm] → Dodecanedioyl Carnitine [peroxisome] + CoA [peroxisome]
   Genes: Crot

1847. Production of Dodecanedioyl Carnitine (reversible)
   Dodecanedioyl Carnitine [peroxisome] + CoA [peroxisome] + 13.859 prot_Q9QZZ3 [cytoplasm] → Dodecanedioyl Coenzyme A [peroxisome] + L-Carnitine [peroxisome]
   Genes: Crot

1848. Thioesterification of Dodecanedioyl Coenzyme A for Release into Cytosol
   Dodecanedioyl Coenzyme A [peroxisome] + H2O [peroxisome] + 0.35483 prot_G3UXJ8 [cytoplasm] → CoA [peroxisome] + Dodecanedioic Acid [peroxisome] + H+ [peroxisome]
   Genes: Acot8

1849. Transport of Dodecanedioic Acid by Diffusion
   Dodecanedioic Acid [peroxisome] → Dodecanedioic Acid [cytoplasm]

1850. Activation of Dodecanedioic Acid
   ATP + CoA + Dodecanedioic Acid + 0.912804 prot_standard → AMP + Dodecanedioyl Coenzyme A + Diphosphate  (cytoplasm)

1851. Transport of Dodecanedioic Acid by Diffusion (reversible)
   Dodecanedioic Acid [cytoplasm] → Dodecanedioic Acid [peroxisome]

1852. Fatty Acid Beta Oxidation (C12Dc->C10Dc), Peroxisomal
   Dodecanedioyl Coenzyme A [peroxisome] + CoA [peroxisome] + H2O [peroxisome] + NAD+ [peroxisome] + Oxygen [peroxisome] + 0.0216145 prot_A2A848 [cytoplasm] + 0.0245315 prot_P51660 [cytoplasm] + 0.0135787 prot_Q8VCH0 [cytoplasm] + 0.00989228 prot_Q9R0Z4 [cytoplasm] → Acetyl Coenzyme A [peroxisome] + Hydrogen Peroxide [peroxisome] + H+ [peroxisome] + NADH [peroxisome] + Sebacoyl Coenzyme A [peroxisome]
   Genes: Acox1 and Ehhadh and Hsd17b4 and Acaa1b

1853. Formation of 3-Hydroxy-Sebacoyl Coa
   H2O [peroxisome] + Oxygen [peroxisome] + 0.00397813 prot_A2A848 [cytoplasm] + 0.00205169 prot_O35459 [cytoplasm] + Sebacoyl Coenzyme A [peroxisome] → 3-Hydroxy-Sebacoyl Coenzyme A [peroxisome] + Hydrogen Peroxide [peroxisome]
   Genes: Acox1 and Ech1

1854. Formation of 3-Hydroxy-Sebacic Acid
   3-Hydroxy-Sebacoyl Coenzyme A [peroxisome] + H2O [peroxisome] + 0.912804 prot_standard [cytoplasm] → 3-Hydroxy-Sebacic Acid [peroxisome] + CoA [peroxisome] + H+ [peroxisome]

1855. Formation of 3-Hydroxy-Sebacoyl Coa
   H2O [peroxisome] + Oxygen [peroxisome] + 5.60607 prot_A2A848 [cytoplasm] + 2.56572 prot_Q9R0Z4 [cytoplasm] + Sebacoyl Coenzyme A [peroxisome] → 3-Hydroxy-Sebacoyl Coenzyme A [peroxisome] + Hydrogen Peroxide [peroxisome]
   Genes: Acox1 and Ehhadh

1856. Fatty Acid Beta Oxidation (C10Dc->C8Dc)
   CoA [peroxisome] + H2O [peroxisome] + NAD+ [peroxisome] + Oxygen [peroxisome] + 0.0216145 prot_A2A848 [cytoplasm] + 0.0245315 prot_P51660 [cytoplasm] + 0.0135787 prot_Q8VCH0 [cytoplasm] + 0.00989228 prot_Q9R0Z4 [cytoplasm] + Sebacoyl Coenzyme A [peroxisome] → Acetyl Coenzyme A [peroxisome] + Hydrogen Peroxide [peroxisome] + H+ [peroxisome] + NADH [peroxisome] + Suberyl Coenzyme A [peroxisome]
   Genes: Acox1 and Ehhadh and Hsd17b4 and Acaa1b

1857. Formation of 3-Hydoxy-Suberyl Coa
   H2O [peroxisome] + Oxygen [peroxisome] + 0.00397813 prot_A2A848 [cytoplasm] + 0.00205169 prot_O35459 [cytoplasm] + Suberyl Coenzyme A [peroxisome] → 3-Hydoxy-Suberyl Coenzyme A [peroxisome] + Hydrogen Peroxide [peroxisome]
   Genes: Acox1 and Ech1

1858. Formation of 3-Hydoxy-Suberic Acid
   3-Hydoxy-Suberyl Coenzyme A [peroxisome] + H2O [peroxisome] + 0.912804 prot_standard [cytoplasm] → 3-Hydoxy-Suberic Acid [peroxisome] + CoA [peroxisome] + H+ [peroxisome]

1859. Formation of 3-Hydoxy-Suberyl Coa
   H2O [peroxisome] + Oxygen [peroxisome] + 5.60607 prot_A2A848 [cytoplasm] + 2.56572 prot_Q9R0Z4 [cytoplasm] + Suberyl Coenzyme A [peroxisome] → 3-Hydoxy-Suberyl Coenzyme A [peroxisome] + Hydrogen Peroxide [peroxisome]
   Genes: Acox1 and Ehhadh

1860. Fatty Acid Beta Oxidation (C8Dc->C6Dc), Peroxisomal
   CoA [peroxisome] + H2O [peroxisome] + NAD+ [peroxisome] + Oxygen [peroxisome] + 0.0216145 prot_A2A848 [cytoplasm] + 0.0245315 prot_P51660 [cytoplasm] + 0.0135787 prot_Q8VCH0 [cytoplasm] + 0.00989228 prot_Q9R0Z4 [cytoplasm] + Suberyl Coenzyme A [peroxisome] → Acetyl Coenzyme A [peroxisome] + Adipoyl Coenzyme A [peroxisome] + Hydrogen Peroxide [peroxisome] + H+ [peroxisome] + NADH [peroxisome]
   Genes: Acox1 and Ehhadh and Hsd17b4 and Acaa1b

1861. Thioesterification of adipoyl coA for release into cytosol
   Adipoyl Coenzyme A [peroxisome] + H2O [peroxisome] + 0.35483 prot_G3UXJ8 [cytoplasm] → Adipic Acid [peroxisome] + CoA [peroxisome] + H+ [peroxisome]
   Genes: Acot8

1862. Transport into cytosol (diffusion)
   Adipic Acid [peroxisome] → Adipic Acid [cytoplasm]

1863. Activation of adipic acid for formation of adipoyl carnitine
   Adipic Acid + ATP + CoA + 0.912804 prot_standard → Adipoyl Coenzyme A + AMP + Diphosphate  (cytoplasm)

1864. Transport into cytosol (diffusion) (reversible)
   Adipic Acid [cytoplasm] → Adipic Acid [peroxisome]

1865. Fatty Acid Beta Oxidation (C6Dc->C4Dc), Peroxisomal
   Adipoyl Coenzyme A [peroxisome] + CoA [peroxisome] + H2O [peroxisome] + NAD+ [peroxisome] + Oxygen [peroxisome] + 0.0216145 prot_A2A848 [cytoplasm] + 0.0245315 prot_P51660 [cytoplasm] + 0.0135787 prot_Q8VCH0 [cytoplasm] + 0.00989228 prot_Q9R0Z4 [cytoplasm] → Acetyl Coenzyme A [peroxisome] + Hydrogen Peroxide [peroxisome] + H+ [peroxisome] + NADH [peroxisome] + Succinyl Coenzyme A [peroxisome]
   Genes: Acox1 and Ehhadh and Hsd17b4 and Acaa1b

1866. Production of succinyl carnitine
   L-Carnitine [peroxisome] + 8.55694 prot_Q9QZZ3 [cytoplasm] + Succinyl Coenzyme A [peroxisome] → Succinyl Carnitine [peroxisome] + CoA [peroxisome]
   Genes: Crot

1867. Thioesterification of succinyl coa for release into cytosol, EC 3.1.2.3
   H2O [peroxisome] + 4.90307 prot_A0A1Y7VK62 [cytoplasm] + Succinyl Coenzyme A [peroxisome] → CoA [peroxisome] + H+ [peroxisome] + Succinate [peroxisome]
   Genes: Acot4

1868. Thioesterification of succinyl coa for release into cytosol, EC 3.1.2.3
   H2O [peroxisome] + 220.973 prot_G3UXJ8 [cytoplasm] + Succinyl Coenzyme A [peroxisome] → CoA [peroxisome] + H+ [peroxisome] + Succinate [peroxisome]
   Genes: Acot8

1869. Thioesterification of suberyl coa for release into cytosol
   H2O [peroxisome] + 0.35483 prot_G3UXJ8 [cytoplasm] + Suberyl Coenzyme A [peroxisome] → CoA [peroxisome] + H+ [peroxisome] + Suberic Acid [peroxisome]
   Genes: Acot8

1870. Transport of suberic acid into cytosol (diffusion)
   Suberic Acid [peroxisome] → Suberic Acid [cytoplasm]

1871. Transport of suberic acid into cytosol (diffusion) (reversible)
   Suberic Acid [cytoplasm] → Suberic Acid [peroxisome]

1872. Activation of suberic acid for formation of suberyl carnitine
   ATP + CoA + 0.912804 prot_standard + Suberic Acid → AMP + Diphosphate + Suberyl Coenzyme A  (cytoplasm)

1873. Production of suberyl carnitine
   L-Carnitine [peroxisome] + 9.24763 prot_Q9QZZ3 [cytoplasm] + Suberyl Coenzyme A [peroxisome] → Suberyl Carnitine [peroxisome] + CoA [peroxisome]
   Genes: Crot

1874. Transport of suberyl carnitine into cytosol
   Suberyl Carnitine [peroxisome] + 0.986865 prot_Q7TPW6 [cytoplasm] → Suberyl Carnitine [cytoplasm]
   Genes: Slc25a20

1875. Transport of suberyl carnitine into the extra cellular space
   Suberyl Carnitine [cytoplasm] → Suberyl Carnitine [extracellular]

1876. Transport of suberyl carnitine into cytosol (reversible)
   Suberyl Carnitine [cytoplasm] + 0.986865 prot_Q7TPW6 [cytoplasm] → Suberyl Carnitine [peroxisome]
   Genes: Slc25a20

1877. Production of suberyl carnitine (reversible)
   Suberyl Carnitine [peroxisome] + CoA [peroxisome] + 13.859 prot_Q9QZZ3 [cytoplasm] → L-Carnitine [peroxisome] + Suberyl Coenzyme A [peroxisome]
   Genes: Crot

1878. Production of sebacoyl carnitine
   L-Carnitine [peroxisome] + 9.24763 prot_Q9QZZ3 [cytoplasm] + Sebacoyl Coenzyme A [peroxisome] → Sebacoyl Carnitine [peroxisome] + CoA [peroxisome]
   Genes: Crot

1879. Production of sebacoyl carnitine (reversible)
   Sebacoyl Carnitine [peroxisome] + CoA [peroxisome] + 13.859 prot_Q9QZZ3 [cytoplasm] → L-Carnitine [peroxisome] + Sebacoyl Coenzyme A [peroxisome]
   Genes: Crot

1880. Palmitoyl-CoA:L-carnitine O-palmitoyltransferase Fatty acid metabolism EC:2.3.1.21
   L-Carnitine [peroxisome] + Palmitoyl Coenzyme A (N-C16:0 Coenzyme A) [peroxisome] + 0.0132414 prot_A2A8E7 [cytoplasm] + 0.0469575 prot_A8ASF5 [cytoplasm] → CoA [peroxisome] + L-Palmitoylcarnitine [peroxisome]
   Genes: Cpt1a and Cpt2

1881. Palmitoyl-CoA:L-carnitine O-palmitoyltransferase Fatty acid metabolism EC:2.3.1.21 (reversible)
   CoA [peroxisome] + L-Palmitoylcarnitine [peroxisome] + 0.0132414 prot_A2A8E7 [cytoplasm] + 0.0469575 prot_A8ASF5 [cytoplasm] → L-Carnitine [peroxisome] + Palmitoyl Coenzyme A (N-C16:0 Coenzyme A) [peroxisome]
   Genes: Cpt1a and Cpt2

1882. Palmitoyl-CoA:L-carnitine O-palmitoyltransferase Fatty acid metabolism EC:2.3.1.21
   Arachidonoyl Coenzyme A [peroxisome] + L-Carnitine [peroxisome] + 0.0132414 prot_A2A8E7 [cytoplasm] + 0.0469575 prot_A8ASF5 [cytoplasm] → C20:4 Carnitine [peroxisome] + CoA [peroxisome]
   Genes: Cpt1a and Cpt2

1883. Acyl CoA oxidase  hexadecanoyl CoA   peroxisomal
   Oxygen [peroxisome] + Palmitoyl Coenzyme A (N-C16:0 Coenzyme A) [peroxisome] + 5.60607 prot_A2A848 [cytoplasm] → Hydrogen Peroxide [peroxisome] + Trans-Hexadec-2-Enoyl Coenzyme A [peroxisome]
   Genes: Acox1

1884. (S)-3-Hydroxyhexadecanoyl Coenzyme A Hydro-Lyase
   H2O [peroxisome] + Trans-Hexadec-2-Enoyl Coenzyme A [peroxisome] + 0.00154275 prot_Q8BH95 [cytoplasm] + 0.00405221 prot_Q8BMS1 [cytoplasm] + 0.00157104 prot_Q9R0Z4 [cytoplasm] → 3S-Hydroxyhexadecanoyl Coenzyme A [peroxisome]
   Genes: Hadha and Ehhadh and Echs1

1885. (S)-3-Hydroxyhexadecanoyl Coenzyme A:NAD+ Oxidoreductase
   3S-Hydroxyhexadecanoyl Coenzyme A [peroxisome] + NAD+ [peroxisome] + 0.00168931 prot_Q61425 [cytoplasm] + 0.00405221 prot_Q8BMS1 [cytoplasm] + 0.00157104 prot_Q9R0Z4 [cytoplasm] → 3-Oxopalmitoyl Coenzyme A [peroxisome] + H+ [peroxisome] + NADH [peroxisome]
   Genes: Hadha and Ehhadh and Hadh

1886. Acetyl CoA acyltransferase  tetradecanoyl CoA   peroxisomal, EC 2.3.1.155, 2.3.1.16, 2.3.1.9
   3-Oxopalmitoyl Coenzyme A [peroxisome] + CoA [peroxisome] + 0.0135787 prot_Q8VCH0 [cytoplasm] → Acetyl Coenzyme A [peroxisome] + Myristoyl Coenzyme A [peroxisome]
   Genes: Acaa1b

1887. Beta oxidation of long chain fatty acid
   CoA [peroxisome] + H2O [peroxisome] + NAD+ [peroxisome] + Oxygen [peroxisome] + 0.0216145 prot_A2A848 [cytoplasm] + 0.0245315 prot_P51660 [cytoplasm] + 0.0135787 prot_Q8VCH0 [cytoplasm] + 0.00989228 prot_Q9R0Z4 [cytoplasm] + Myristoyl Coenzyme A [peroxisome] → Acetyl Coenzyme A [peroxisome] + Lauroyl Coenzyme A [peroxisome] + Hydrogen Peroxide [peroxisome] + H+ [peroxisome] + NADH [peroxisome]
   Genes: Acox1 and Ehhadh and Hsd17b4 and Acaa1b

1888. Acyl CoA oxidase  dodecanoyl CoA   peroxisomal
   Lauroyl Coenzyme A [peroxisome] + Oxygen [peroxisome] + 0.176295 prot_A0A0J9YVH1 [cytoplasm] → Trans-Dodec-2-Enoyl Coenzyme A [peroxisome] + Hydrogen Peroxide [peroxisome]
   Genes: Acox3

1889. 3 hydroxyacyl CoA dehydratase  3 hydroxydodecanoyl CoA   peroxisomal, EC 4.2.1.17, 4.2.1.74
   Trans-Dodec-2-Enoyl Coenzyme A [peroxisome] + H2O [peroxisome] + 0.00154275 prot_Q8BH95 [cytoplasm] + 0.00405221 prot_Q8BMS1 [cytoplasm] + 0.00157104 prot_Q9R0Z4 [cytoplasm] → (S)-3-Hydroxydodecanoyl Coenzyme A [peroxisome]
   Genes: Hadha and Ehhadh and Echs1

1890. 3 hydroxyacyl CoA dehydrogenase  3 oxodecanoyl CoA   peroxisomal, EC 1.1.1.211, 1.1.1.35
   (S)-3-Hydroxydodecanoyl Coenzyme A [peroxisome] + NAD+ [peroxisome] + 0.00168931 prot_Q61425 [cytoplasm] + 0.00405221 prot_Q8BMS1 [cytoplasm] + 0.00157104 prot_Q9R0Z4 [cytoplasm] → 3-Oxododecanoyl Coenzyme A [peroxisome] + H+ [peroxisome] + NADH [peroxisome]
   Genes: Hadha and Ehhadh and Hadh

1891. Acetyl CoA C acyltransferase  decanoyl CoA   peroxisomal, EC 2.3.1.9
   3-Oxododecanoyl Coenzyme A [peroxisome] + CoA [peroxisome] + 0.0135787 prot_Q8VCH0 [cytoplasm] → Acetyl Coenzyme A [peroxisome] + Decanoyl Coenzyme A (N-C10:0 Coenzyme A) [peroxisome]
   Genes: Acaa1b

1892. Acyl CoA oxidase  decanoyl CoA   peroxisomal
   Decanoyl Coenzyme A (N-C10:0 Coenzyme A) [peroxisome] + Oxygen [peroxisome] + 1.31516 prot_A0A0J9YVH1 [cytoplasm] → Trans-Dec-2-Enoyl Coenzyme A [peroxisome] + Hydrogen Peroxide [peroxisome]
   Genes: Acox3

1893. Acyl CoA oxidase  decanoyl CoA   peroxisomal
   Decanoyl Coenzyme A (N-C10:0 Coenzyme A) [peroxisome] + Oxygen [peroxisome] + 5.60607 prot_A2A848 [cytoplasm] → Trans-Dec-2-Enoyl Coenzyme A [peroxisome] + Hydrogen Peroxide [peroxisome]
   Genes: Acox1

1894. Beta oxidation of long chain fatty acid
   CoA [peroxisome] + Decanoyl Coenzyme A (N-C10:0 Coenzyme A) [peroxisome] + H2O [peroxisome] + NAD+ [peroxisome] + Oxygen [peroxisome] + 0.0216145 prot_A2A848 [cytoplasm] + 0.0245315 prot_P51660 [cytoplasm] + 0.0135787 prot_Q8VCH0 [cytoplasm] + 0.00989228 prot_Q9R0Z4 [cytoplasm] → Acetyl Coenzyme A [peroxisome] + Hydrogen Peroxide [peroxisome] + H+ [peroxisome] + NADH [peroxisome] + Octanoyl Coenzyme A (N-C8:0 Coenzyme A) [peroxisome]
   Genes: Acox1 and Ehhadh and Hsd17b4 and Acaa1b

1895. Fatty Acid Beta Xoidation (C12:1->C10), Peroxisomal
   CoA [peroxisome] + Trans-Dodec-2-Enoyl Coenzyme A [peroxisome] + H2O [peroxisome] + NAD+ [peroxisome] + 0.0245315 prot_P51660 [cytoplasm] + 0.0135787 prot_Q8VCH0 [cytoplasm] + 0.00989228 prot_Q9R0Z4 [cytoplasm] → Acetyl Coenzyme A [peroxisome] + Decanoyl Coenzyme A (N-C10:0 Coenzyme A) [peroxisome] + H+ [peroxisome] + NADH [peroxisome]
   Genes: Ehhadh and Hsd17b4 and Acaa1b

1896. Acyl CoA oxidase  dodecanoyl CoA   peroxisomal
   Lauroyl Coenzyme A [peroxisome] + Oxygen [peroxisome] + 5.60607 prot_A2A848 [cytoplasm] → Trans-Dodec-2-Enoyl Coenzyme A [peroxisome] + Hydrogen Peroxide [peroxisome]
   Genes: Acox1

1897. Beta oxidation of long chain fatty acid
   CoA [peroxisome] + Lauroyl Coenzyme A [peroxisome] + H2O [peroxisome] + NAD+ [peroxisome] + Oxygen [peroxisome] + 0.0216145 prot_A2A848 [cytoplasm] + 0.0245315 prot_P51660 [cytoplasm] + 0.0135787 prot_Q8VCH0 [cytoplasm] + 0.00989228 prot_Q9R0Z4 [cytoplasm] → Acetyl Coenzyme A [peroxisome] + Decanoyl Coenzyme A (N-C10:0 Coenzyme A) [peroxisome] + Hydrogen Peroxide [peroxisome] + H+ [peroxisome] + NADH [peroxisome]
   Genes: Acox1 and Ehhadh and Hsd17b4 and Acaa1b

1898. Acyl-CoA Oxidase
   Oxygen [peroxisome] + 0.181305 prot_A0A0J9YVH1 [cytoplasm] + Myristoyl Coenzyme A [peroxisome] → (2E)-Tetradecenoyl Coenzyme A [peroxisome] + Hydrogen Peroxide [peroxisome]
   Genes: Acox3

1899. (S)-3-Hydroxytetradecanoyl Coenzyme A Hydro-Lyase
   (2E)-Tetradecenoyl Coenzyme A [peroxisome] + H2O [peroxisome] + 0.00154275 prot_Q8BH95 [cytoplasm] + 0.00405221 prot_Q8BMS1 [cytoplasm] + 0.00157104 prot_Q9R0Z4 [cytoplasm] → (S)-3-Hydroxytetradecanoyl Coenzyme A [peroxisome]
   Genes: Hadha and Ehhadh and Echs1

1900. 3 Hydroxyacyl CoA dehydrogenase  3 oxotetradecanoyl CoA   peroxisomal, EC 1.1.1.211, 1.1.1.35
   (S)-3-Hydroxytetradecanoyl Coenzyme A [peroxisome] + NAD+ [peroxisome] + 0.00168931 prot_Q61425 [cytoplasm] + 0.00405221 prot_Q8BMS1 [cytoplasm] + 0.00157104 prot_Q9R0Z4 [cytoplasm] → 3-Oxotetradecanoyl Coenzyme A [peroxisome] + H+ [peroxisome] + NADH [peroxisome]
   Genes: Hadha and Ehhadh and Hadh

1901. Acetyl CoA C acetyltransferase  dodecanoyl   peroxisomal, EC 2.3.1.16, 2.3.1.9
   3-Oxotetradecanoyl Coenzyme A [peroxisome] + CoA [peroxisome] + 0.0135787 prot_Q8VCH0 [cytoplasm] → Acetyl Coenzyme A [peroxisome] + Lauroyl Coenzyme A [peroxisome]
   Genes: Acaa1b

1902. Acyl-CoA Oxidase
   Oxygen [peroxisome] + 5.60607 prot_A2A848 [cytoplasm] + Myristoyl Coenzyme A [peroxisome] → (2E)-Tetradecenoyl Coenzyme A [peroxisome] + Hydrogen Peroxide [peroxisome]
   Genes: Acox1

1903. Beta oxidation of long chain fatty acid
   CoA [peroxisome] + H2O [peroxisome] + NAD+ [peroxisome] + Oxygen [peroxisome] + Palmitoyl Coenzyme A (N-C16:0 Coenzyme A) [peroxisome] + 0.0216145 prot_A2A848 [cytoplasm] + 0.0245315 prot_P51660 [cytoplasm] + 0.0135787 prot_Q8VCH0 [cytoplasm] + 0.00989228 prot_Q9R0Z4 [cytoplasm] → Acetyl Coenzyme A [peroxisome] + Hydrogen Peroxide [peroxisome] + H+ [peroxisome] + NADH [peroxisome] + Myristoyl Coenzyme A [peroxisome]
   Genes: Acox1 and Ehhadh and Hsd17b4 and Acaa1b

1904. Beta oxidation of long chain fatty acid
   4 CoA [peroxisome] + 4 H2O [peroxisome] + 4 NAD+ [peroxisome] + 4 Oxygen [peroxisome] + Palmitoyl Coenzyme A (N-C16:0 Coenzyme A) [peroxisome] + 0.0216145 prot_A2A848 [cytoplasm] + 0.0245315 prot_P51660 [cytoplasm] + 0.0135787 prot_Q8VCH0 [cytoplasm] → 4 Acetyl Coenzyme A [peroxisome] + 4 Hydrogen Peroxide [peroxisome] + 4 H+ [peroxisome] + 4 NADH [peroxisome] + Octanoyl Coenzyme A (N-C8:0 Coenzyme A) [peroxisome]
   Genes: Acox1 and Hsd17b4 and Acaa1b

1905. Beta oxidation of long chain fatty acid
   4 CoA [peroxisome] + 4 H2O [peroxisome] + 4 NAD+ [peroxisome] + 4 Oxygen [peroxisome] + Palmitoyl Coenzyme A (N-C16:0 Coenzyme A) [peroxisome] + 0.0216145 prot_A2A848 [cytoplasm] + 0.0135787 prot_Q8VCH0 [cytoplasm] + 0.00989228 prot_Q9R0Z4 [cytoplasm] → 4 Acetyl Coenzyme A [peroxisome] + 4 Hydrogen Peroxide [peroxisome] + 4 H+ [peroxisome] + 4 NADH [peroxisome] + Octanoyl Coenzyme A (N-C8:0 Coenzyme A) [peroxisome]
   Genes: Acox1 and Acaa1b and Ehhadh

1906. Beta oxidation of long chain fatty acid
   4 CoA [peroxisome] + 4 H2O [peroxisome] + 4 NAD+ [peroxisome] + 4 Oxygen [peroxisome] + Palmitoyl Coenzyme A (N-C16:0 Coenzyme A) [peroxisome] + 0.0216145 prot_A2A848 [cytoplasm] + 0.0135787 prot_Q8VCH0 [cytoplasm] + 0.00989228 prot_Q9R0Z4 [cytoplasm] → 4 Acetyl Coenzyme A [peroxisome] + 4 Hydrogen Peroxide [peroxisome] + 4 H+ [peroxisome] + 4 NADH [peroxisome] + Octanoyl Coenzyme A (N-C8:0 Coenzyme A) [peroxisome]
   Genes: Acaa1b and Acox1 and Ehhadh

1907. Beta oxidation of long chain fatty acid
   4 CoA [peroxisome] + 4 H2O [peroxisome] + 4 NAD+ [peroxisome] + 4 Oxygen [peroxisome] + Palmitoyl Coenzyme A (N-C16:0 Coenzyme A) [peroxisome] + 0.0216145 prot_A2A848 [cytoplasm] + 0.0245315 prot_P51660 [cytoplasm] + 0.0135787 prot_Q8VCH0 [cytoplasm] → 4 Acetyl Coenzyme A [peroxisome] + 4 Hydrogen Peroxide [peroxisome] + 4 H+ [peroxisome] + 4 NADH [peroxisome] + Octanoyl Coenzyme A (N-C8:0 Coenzyme A) [peroxisome]
   Genes: Hsd17b4 and Acaa1b and Acox1

1908. Peroxisomal acyl CoA thioesterase, EC 3.1.2.2, 3.1.2.22
   H2O [peroxisome] + Palmitoyl Coenzyme A (N-C16:0 Coenzyme A) [peroxisome] + 0.154952 prot_Q6P2K2 [cytoplasm] → CoA [peroxisome] + H+ [peroxisome] + Hexadecanoate (N-C16:0) [peroxisome]
   Genes: Acot2

1909. Peroxisomal acyl CoA thioesterase, EC 3.1.2.2, 3.1.2.22
   H2O [peroxisome] + Palmitoyl Coenzyme A (N-C16:0 Coenzyme A) [peroxisome] + 0.0369985 prot_G3UXJ8 [cytoplasm] → CoA [peroxisome] + H+ [peroxisome] + Hexadecanoate (N-C16:0) [peroxisome]
   Genes: Acot8

1910. Peroxisomal acyl CoA thioesterase, EC 3.1.2.2, 3.1.2.22
   H2O [peroxisome] + Palmitoyl Coenzyme A (N-C16:0 Coenzyme A) [peroxisome] + 0.0567167 prot_A0A1Y7VK62 [cytoplasm] → CoA [peroxisome] + H+ [peroxisome] + Hexadecanoate (N-C16:0) [peroxisome]
   Genes: Acot4

1911. Thioesterification of sebacoylcoa for release into cytosol
   H2O [peroxisome] + 0.35483 prot_G3UXJ8 [cytoplasm] + Sebacoyl Coenzyme A [peroxisome] → CoA [peroxisome] + H+ [peroxisome] + Sebacicacid [peroxisome]
   Genes: Acot8

1912. Transport of sebacic acid into cytosol (diffusion)
   Sebacicacid [peroxisome] → Sebacicacid [cytoplasm]

1913. Activation of sebacic acidd
   ATP + CoA + 0.912804 prot_standard + Sebacicacid → AMP + Diphosphate + Sebacoyl Coenzyme A  (cytoplasm)

1914. Transport of sebacic acid into cytosol (diffusion) (reversible)
   Sebacicacid [cytoplasm] → Sebacicacid [peroxisome]

1915. Transport into the cytosol from peroxisome (carnitine)
   O-Propanoylcarnitine [peroxisome] → O-Propanoylcarnitine [cytoplasm]

1916. Transport into the mitochondria from cytosol (carnitine)
   O-Propanoylcarnitine [cytoplasm] + 3.94283 prot_Q7TPW6 [cytoplasm] → O-Propanoylcarnitine [mitochondrion]
   Genes: Slc25a20

1917. Transport into the mitochondria from cytosol (carnitine) (reversible)
   O-Propanoylcarnitine [mitochondrion] + 3.94283 prot_Q7TPW6 [cytoplasm] → O-Propanoylcarnitine [cytoplasm]
   Genes: Slc25a20

1918. 4,8 dimethylnonanoyl crn transport
   4,8-Dimethylnonanoyl Carnitine [cytoplasm] → 4,8-Dimethylnonanoyl Carnitine [mitochondrion]

1919. 4,8 dimethylnonanoyl crn transport (reversible)
   4,8-Dimethylnonanoyl Carnitine [mitochondrion] → 4,8-Dimethylnonanoyl Carnitine [cytoplasm]

1920. Transport of Octenoyl Carnitine into the Extra Cellular Space
   Octenoyl Carnitine [cytoplasm] → Octenoyl Carnitine [extracellular]

1921. Transport of octanoyl carnitine into the extra cellular space
   Octanoyl Carnitine [cytoplasm] → Octanoyl Carnitine [extracellular]

1922. Transport of adipoyl carnitine into the extra cellular fluid
   Adipoyl Carnitine [cytoplasm] → Adipoyl Carnitine [extracellular]

1923. Transport of Hexanoyl Carnitine into the Extra Cellular Fluid
   Hexanoyl Carnitine [cytoplasm] → Hexanoyl Carnitine [extracellular]

1924. Transport of tiglyl carnitine into the extra cellular fluid
   Tiglyl Carnitine [cytoplasm] → Tiglyl Carnitine [extracellular]

1925. Transport of isovaleryl carnitine into the extra cellular space
   Isovaleryl Carnitine [cytoplasm] → Isovaleryl Carnitine [extracellular]

1926. C226 transport into the mitochondria
   Docosahexaenoylcarnitine [cytoplasm] → Docosahexaenoylcarnitine [mitochondrion]

1927. C226 transport into the mitochondria (reversible)
   Docosahexaenoylcarnitine [mitochondrion] → Docosahexaenoylcarnitine [cytoplasm]

1928. Arachidonic acid transport into the mitochondria
   C20:4 Carnitine [cytoplasm] + 0.986865 prot_Q7TPW6 [cytoplasm] → C20:4 Carnitine [mitochondrion]
   Genes: Slc25a20

Subsystem: Fatty acid oxidation